One subsystem of 2702.95 (emmamglass/Gardnerella_Pangenome), a genome-scale metabolic model of Gardnerella vaginalis: 4 reactions and 3 genes.
The model file names no subsystems; reactions are grouped by the subsystem or pathway that their identifiers have in BiGG, VMH, KEGG or MetaCyc, so a group may be only a fragment of its pathway.
The model names genes by KEGG entries, such as lagg:B0E33_10030. These are probably homologs, not this organism's own genes.

1. Indole Acetamide Hydrolase, EC 3.5.1.4
   Indole-3-acetamide + H2O → Indoleacetate + NH3  (cytosol)
   Genes: lagg:B0E33_10030 or vei:Veis_0353

2. Arylformamidase, EC 3.5.1.9
   N-Formylkynurenine + H2O ⇌ L-Kynurenine + Formate + H+  (cytosol)
   Genes: axo:NH44784_059091

3. Aryl-formylamine amidohydrolase, EC 3.5.1.9
   5-Hydroxy-N-formylkynurenine + H2O ⇌ 5-Hydroxykynurenine + Formate + H+  (cytosol)
   Genes: axo:NH44784_059091

4. N-Formylanthranilate amidohydrolase, EC 3.5.1.9
   Formylanthranilate + H2O ⇌ Formate + H+ + Anthranilate  (cytosol)
   Genes: axo:NH44784_059091

Genes: lagg:B0E33_10030, vei:Veis_0353, axo:NH44784_059091

Subsystem: Tryptophan metabolism